Alanine and Aspartate Metabolism in an organism or community that the file does not name
Subsystem of SRR9222184.asm1 (Gibbons-Lab/2021_microbiome_course_data), a genome-scale metabolic model of an organism or community that the file does not name. It holds 8 reactions and 14 genes.
The model file names no subsystems; reactions are grouped by the subsystem or pathway that their identifiers have in BiGG, VMH, KEGG or MetaCyc, so a group may be only a fragment of its pathway.

1. Alanine racemase, EC 5.1.1.1
   L-Alanine <=> D-Alanine  (cytosol)
   Genes: k79_117_28 or k79_41_47

2. D-Amino acid dehydrogenase, EC 1.4.99.1
   D-Alanine + FAD + H2O => FADH2 + Ammonium + Pyruvate  (cytosol)
   Genes: k79_38_76

3. L-alanine transaminase, EC 2.6.1.2
   2-Oxoglutarate + L-Alanine <=> L-Glutamate + Pyruvate  (cytosol)
   Genes: k79_57_20 or k79_96_39

4. Aspartate transaminase, EC 2.6.1.1
   2-Oxoglutarate + L-Aspartate <=> L-Glutamate + Oxaloacetate  (cytosol)
   Genes: k79_126_24 or k79_29_85 or k79_42_17 or k79_57_20 or k79_96_39

5. L-asparaginase, EC 3.5.1.1, 3.5.1.38, 3.5.5.4
   L-Asparagine + H2O => L-Aspartate + Ammonium  (periplasm)
   Genes: k79_126_10

6. L-asparaginase, EC 3.5.1.1, 3.5.1.38, 3.5.5.4
   L-Asparagine + H2O => L-Aspartate + Ammonium  (cytosol)
   Genes: k79_110_11 or k79_110_14 or k79_126_10 or k79_48_26

7. Asparagine synthase (glutamine-hydrolysing), EC 6.3.5.4
   L-Aspartate + ATP + L-Glutamine + H2O => AMP + L-Asparagine + L-Glutamate + H+ + Diphosphate  (cytosol)
   Genes: k79_101_4 or k79_110_14

8. Asparagine synthetase, EC 6.3.1.1, 6.3.5.4
   L-Aspartate + ATP + Ammonium => AMP + L-Asparagine + H+ + Diphosphate  (cytosol)
   Genes: k79_110_14 or k79_126_10 or k79_13_92

Genes: k79_117_28, k79_41_47, k79_57_20, k79_96_39, k79_110_11, k79_110_14, k79_126_10, k79_48_26, k79_101_4, k79_13_92, k79_126_24, k79_29_85, k79_42_17, k79_38_76